One subsystem of KBase model GCF_000019685.1, a genome-scale metabolic model of Borrelia duttonii Ly: 13 reactions.
The model file names no subsystems; reactions are grouped by the subsystem or pathway that their identifiers have in BiGG, VMH, KEGG or MetaCyc, so a group may be only a fragment of its pathway.

reaction | equation | compartment | EC | gene rule | PMID
4,5-Dihydro-4-oxo-5-imidazolepropanoate hydro-lyase | H+ + 4-Imidazolone-5-propanoate => H2O + Urocanate | cytosol | 4.2.1.49 | - | -
L-histidine ammonia-lyase (urocanate-forming) | NH3 + Urocanate => L-Histidine | cytosol | 4.3.1.3 | - | -
1-(5-phospho-D-ribosyl)-ATP:diphosphate phospho-alpha-D-ribosyl-transferase | ATP + PRPP => PPi + H+ + Phosphoribosyl-ATP | cytosol | 2.4.2.17 | - | -
Phosphoribosyl-ATP pyrophosphohydrolase | H2O + Phosphoribosyl-ATP => PPi + 2 H+ + Phosphoribosyl-AMP | cytosol | 3.6.1.31 | - | -
1-(5-phospho-D-ribosyl)-AMP 1,6-hydrolase | H2O + Phosphoribosyl-AMP => phosphoribosylformiminoaicar-phosphate | cytosol | 3.5.4.19 | - | -
N-(5'-Phospho-D-ribosylformimino)-5-amino-1- (5''-phospho-D-ribosyl)-4-imidazolecarboxamide ketol-isomerase | H+ + phosphoribosylformiminoaicar-phosphate => phosphoribulosylformimino-AICAR-phosphate | cytosol | 5.3.1.16 | - | -
Imidazole-glycerol-3-phosphate synthase | L-Glutamine + phosphoribulosylformimino-AICAR-phosphate => L-Glutamate + 2 H+ + D-erythro-imidazol-glycerol-phosphate + AICAR | cytosol | 2.4.2.-, 4.1.3.-, 4.3.2.10 | - | -
N-carbamyl-L-glutamate amidohydrolase | CO2 + NH3 + L-Glutamate => H2O + 2 H+ + N-Carbamyl-L-glutamate | cytosol | 3.5.1.87 | - | -
rxn03329 | H+ + N-Carbamyl-L-glutamate => H2O + Hydantoin-propionate | cytosol | - | - | -
5-Amino-2-oxopentanoate:2-oxoglutarate aminotransferase | L-Glutamate + imidazole acetol-phosphate => 2-Oxoglutarate + L-histidinol-phosphate | cytosol | 2.6.1.9 | - | -
L-Histidinol-phosphate phosphohydrolase | H2O + L-histidinol-phosphate => Phosphate + L-Histidinol | cytosol | 3.1.3.15 | - | -
L-Histidinol:NAD+ oxidoreductase | H2O + 2 NAD + L-Histidinol => 2 NADH + 3 H+ + L-Histidine | cytosol | 1.1.1.23 | - | -
D-erythro-1-(Imidazol-4-yl)glycerol 3-phosphate hydro-lyase | D-erythro-imidazol-glycerol-phosphate => H2O + imidazole acetol-phosphate | cytosol | 4.2.1.19 | - | -

Subsystem: Histidine metabolism